Magnetospirillum_magneticum_AMB-1_SEED_model (yw595/SEED): Butanol Biosynthesis
Organism: Paramagnetospirillum magneticum
3 reactions and 15 genes.

1. (S)-3-Hydroxybutanoyl-CoA:NADP+ oxidoreductase, EC 1.1.1.157
   NADP + (S)-3-Hydroxybutyryl-CoA <-> NADPH + H+ + Acetoacetyl-CoA  (cytosol)
   Genes: (peg.2295) or (peg.3497)

2. (S)-3-Hydroxybutanoyl-CoA hydro-lyase, EC 4.2.1.17
   (S)-3-Hydroxybutyryl-CoA <-> H2O + Crotonyl-CoA  (cytosol)
   Genes: (peg.1172) or (peg.1874 and peg.1875) or (peg.1969) or (peg.2288 and peg.2290) or (peg.2672) or (peg.3713) or (peg.599) or (peg.797)

3. Butanoyl-CoA:(acceptor) 2,3-oxidoreductase, EC 1.3.1.44
   NADH + H+ + Crotonyl-CoA -> NAD + Butyryl-CoA  (cytosol)
   Genes: (peg.2298) or (peg.3241) or (peg.635)